iCR744 (SophiaSantos/DesignOptimizationMicrobialCommunities): Fatty Acid Degradation
Organism: an organism or community that the file does not name
4 reactions.
The model file names no subsystems; reactions are grouped by the subsystem or pathway that their identifiers have in BiGG, VMH, KEGG or MetaCyc, so a group may be only a fragment of its pathway.

1. Acyl-CoA dehydrogenase (octanoyl-CoA), EC 1.3.99.3
   nad + occoa <-> h + nadh + oc2coa  (cytosol)

2. Acyl-CoA dehydrogenase (tetradecanoyl-CoA), EC 1.3.99.3
   tdcoa + nad <-> h + td2coa + nadh  (cytosol)

3. Acyl-CoA dehydrogenase (butanoyl-CoA), EC 1.3.1.44, 1.3.1.9, 1.3.99.2
   h + b2coa + nadh <-> nad + btcoa  (cytosol)

4. Acyl-CoA dehydrogenase (hexanoyl-CoA), EC 1.3.1.44
   hx2coa + h + nadh <-> nad + hxcoa  (cytosol)